One subsystem of Diaphorobacter-nitroreducens (paromita98/RECONSTRUCTION-OF-GENOME-SCALE-METABOLIC-MODEL), a genome-scale metabolic model of Diaphorobacter nitroreducens: 19 reactions and 10 genes.

reaction | equation | compartment | EC | gene rule | PMID
ATP:pyruvate,phosphate phosphotransferase | Phosphate + Pyruvate + ATP → PPi + 2 H+ + AMP + Phosphoenolpyruvate | cytosol | 2.7.9.1 | - | -
phosphate:oxaloacetate carboxy-lyase (adding phosphate;phosphoenolpyruvate-forming) | H2O + CO2 + Phosphoenolpyruvate → Phosphate + H+ + Oxaloacetate | cytosol | 4.1.1.31 | NZ_CP016278_1_402583_405369 | -
acetyl-CoA:oxaloacetate C-acetyltransferase (thioester-hydrolysing) | H2O + Acetyl-CoA + Oxaloacetate → H+ + CoA + Citrate | cytosol | 2.3.3.3, 2.3.3.16, 2.3.3.1, 4.1.3.7 | NZ_CP016278_1_615474_614311 | -
citrate hydroxymutase | Citrate ⇌ Isocitrate | cytosol | 4.2.1.3, 4.2.1.4 | NZ_CP016278_1_2074512_2071657 or NZ_CP016278_1_507949_510531 or NZ_CP016278_1_614195_611562 | -
Isocitrate:NADP+ oxidoreductase (decarboxylating) | NADP + Isocitrate → CO2 + 2-Oxoglutarate + NADPH | cytosol | 1.1.1.42 | NZ_CP016278_1_1378355_1377108 or NZ_CP016278_1_1381955_1379748 | -
L-Glutamate:ferredoxin oxidoreductase (transaminating) | 2 H+ + 2-Oxoglutarate + L-Glutamine + 2 Reducedferredoxin → 2 L-Glutamate + 2 Oxidizedferredoxin | cytosol | 1.4.7.1 | NZ_CP016278_1_2434873_2430227 | -
Isocitrate:NAD+ oxidoreductase (decarboxylating) | NAD + Isocitrate → CO2 + NADH + 2-Oxoglutarate | cytosol | 1.1.1.87, 1.1.1.286 | NZ_CP016278_1_191633_190542 or NZ_CP016278_1_432161_431091 | -
Isocitrate:NADP+ oxidoreductase (decarboxylating) | NADP + Isocitrate ⇌ H+ + NADPH + Oxalosuccinate | cytosol | 1.1.1.42 | NZ_CP016278_1_1378355_1377108 or NZ_CP016278_1_1381955_1379748 | -
oxalosuccinate carboxy-lyase (2-oxoglutarate-forming) | H+ + Oxalosuccinate → CO2 + 2-Oxoglutarate | cytosol | 1.1.1.42 | NZ_CP016278_1_1378355_1377108 or NZ_CP016278_1_1381955_1379748 | -
Isocitrate:NADP+ oxidoreductase | NADP + D-threo-Isocitric acid ⇌ H+ + NADPH + Oxalosuccinate | cytosol | 1.1.1.42 | NZ_CP016278_1_1378355_1377108 or NZ_CP016278_1_1381955_1379748 | -
Isocitrate:NADP+ oxidoreductase | NADP + D-erythro-Isocitric acid ⇌ H+ + NADPH + Oxalosuccinate | cytosol | 1.1.1.42 | NZ_CP016278_1_1378355_1377108 or NZ_CP016278_1_1381955_1379748 | -
isocitrate hydro-lyase (cis-aconitate-forming) | Isocitrate ⇌ H2O + cis-Aconitate | cytosol | 4.2.1.3, 4.2.1.4 | NZ_CP016278_1_2074512_2071657 or NZ_CP016278_1_507949_510531 or NZ_CP016278_1_614195_611562 | -
citrate hydro-lyase (cis-aconitate-forming) | Citrate ⇌ H2O + cis-Aconitate | cytosol | 4.2.1.3, 4.2.1.4 | NZ_CP016278_1_2074512_2071657 or NZ_CP016278_1_507949_510531 or NZ_CP016278_1_614195_611562 | -
isocitrate hydro-lyase (cis-aconitate-forming) | D-threo-Isocitric acid ⇌ H2O + cis-Aconitate | cytosol | 4.2.1.3, 4.2.1.4 | NZ_CP016278_1_2074512_2071657 or NZ_CP016278_1_507949_510531 or NZ_CP016278_1_614195_611562 | -
isocitrate hydro-lyase (cis-aconitate-forming) | D-erythro-Isocitric acid ⇌ H2O + cis-Aconitate | cytosol | 4.2.1.3, 4.2.1.4 | NZ_CP016278_1_2074512_2071657 or NZ_CP016278_1_507949_510531 or NZ_CP016278_1_614195_611562 | -
citrate hydroxymutase | Citrate ⇌ D-threo-Isocitric acid | cytosol | 4.2.1.3, 4.2.1.4 | NZ_CP016278_1_2074512_2071657 or NZ_CP016278_1_507949_510531 or NZ_CP016278_1_614195_611562 | -
Isocitrate:NADP+ oxidoreductase (decarboxylating) | NADP + D-threo-Isocitric acid → CO2 + 2-Oxoglutarate + NADPH | cytosol | 1.1.1.42 | NZ_CP016278_1_1378355_1377108 or NZ_CP016278_1_1381955_1379748 | -
citrate hydroxymutase | Citrate ⇌ D-erythro-Isocitric acid | cytosol | 4.2.1.3, 4.2.1.4 | NZ_CP016278_1_2074512_2071657 or NZ_CP016278_1_507949_510531 or NZ_CP016278_1_614195_611562 | -
Isocitrate:NADP+ oxidoreductase (decarboxylating) | NADP + D-erythro-Isocitric acid → CO2 + 2-Oxoglutarate + NADPH | cytosol | 1.1.1.42 | NZ_CP016278_1_1378355_1377108 or NZ_CP016278_1_1381955_1379748 | -

Subsystem: L-glutamine biosynthesis III